Riboflavin metabolism in an organism or community that the file does not name
Subsystem of allFastcore_output (diCenzo-GC/Tn-Core), a genome-scale metabolic model of an organism or community that the file does not name. It holds 9 reactions and 7 genes.
The model file names no subsystems; reactions are grouped by the subsystem or pathway that their identifiers have in BiGG, VMH, KEGG or MetaCyc, so a group may be only a fragment of its pathway.

1. 5-amino-6-(5-phosphoribitylamino)uracil:NADP+ 1'-oxidoreductase (rxn02474_c0), EC 1.1.1.193
   NADP + 5-Amino-6--5-phosphoribitylaminouracil <=> H+ + NADPH + 5-Amino-6--5-phosphoribosylaminouracil  (cytosol)
   Genes: smc01772
   Note: PROTEIN_ASSOCIATION:ribD;KEGG_RID:R03458;PROTEIN_CLASS:1.1.1.193

2. GTP 7,8-8,9-dihydrolase (pyrophosphate-forming) (rxn00300_c0), EC 3.5.4.25
   3 H2O + GTP => H+ + PPi + Formate + 2,5-Diamino-6-(5'-phosphoribosylamino)-4-pyrimidineone  (cytosol)
   Genes: smc00008
   Note: PROTEIN_ASSOCIATION:ribA;KEGG_RID:R00425;PROTEIN_CLASS:3.5.4.25

3. 2,5-Diamino-6-hydroxy-4-(5-phosphoribosylamino)-pyrimidine (rxn02475_c0), EC 3.5.4.26
   H+ + H2O + 2,5-Diamino-6-(5'-phosphoribosylamino)-4-pyrimidineone => NH3 + 5-Amino-6--5-phosphoribosylaminouracil  (cytosol)
   Genes: (smc01772 and smc01772) or smc02414
   Note: PROTEIN_ASSOCIATION:((ribD and ribD) or smc02414);KEGG_RID:R03459;PROTEIN_CLASS:3.5.4.26

4. 3,4-Dihydroxy-2-butanone 4-phosphate synthase (rxn05040_c0), EC 4.1.99.12
   D-Ribulose5-phosphate => H+ + Formate + 3-4-dihydroxy-2-butanone4-phosphate  (cytosol)
   Genes: smc00008 and smc00008
   Note: PROTEIN_ASSOCIATION:(ribA and ribA);KEGG_RID:R07281

5. 6,7-Dimethyl-8-(1-D-ribityl)lumazine:6,7-dimethyl-8-(1-D-ribityl) (rxn03080_c0), EC 2.5.1.78
   4--1-D-Ribitylamino-5-aminouracil + 3-4-dihydroxy-2-butanone4-phosphate <=> H+ + 2 H2O + Phosphate + 6-7-Dimethyl-8--1-D-ribityllumazine  (cytosol)
   Genes: smc01609 or smc01777
   Note: PROTEIN_ASSOCIATION:(ribH or ribH);KEGG_RID:R04457;PROTEIN_CLASS:2.5.1.9

6. 6,7-Dimethyl-8-(1-D-ribityl)lumazine:6,7-dimethyl-8-(1-D-ribityl) (rxn00048_c0), EC 2.5.1.9
   2 6-7-Dimethyl-8--1-D-ribityllumazine => Riboflavin + 4--1-D-Ribitylamino-5-aminouracil  (cytosol)
   Genes: smc01773
   Note: PROTEIN_ASSOCIATION:ribE;KEGG_RID:R00066;PROTEIN_CLASS:2.5.1.9

7. ATP:riboflavin 5'-phosphotransferase (rxn00392_c0), EC 2.7.1.26
   ATP + Riboflavin <=> ADP + FMN  (cytosol)
   Genes: smc00909 and smc00909
   Note: PROTEIN_ASSOCIATION:(ribF and ribF);KEGG_RID:R00549;PROTEIN_CLASS:2.7.1.26

8. ATP:FMN adenylyltransferase (rxn00122_c0), EC 2.7.7.2
   ATP + FMN => PPi + FAD  (cytosol)
   Genes: smc00909 and smc00909
   Note: PROTEIN_ASSOCIATION:(ribF and ribF);KEGG_RID:R00161;PROTEIN_CLASS:2.7.7.2

9. pyrimidine phosphatase (rxn05039_c0), EC 3.1.3.-, 3.1.3.104
   H2O + 5-Amino-6--5-phosphoribitylaminouracil => H+ + Phosphate + 4--1-D-Ribitylamino-5-aminouracil  (cytosol)
   Genes: unknown gene
   Note: PROTEIN_ASSOCIATION:Unknown;KEGG_RID:R07280;PROTEIN_CLASS:3.1.3.-